Phenylpropanoid biosynthesis in Leptothrix cholodnii (strain ATCC 51168 / LMG 8142 / SP-6)
Subsystem of Path2Models BMID000000140381, a genome-scale metabolic model of Leptothrix cholodnii (strain ATCC 51168 / LMG 8142 / SP-6). It holds 6 reactions and 4 genes.
The model assigns no subsystems; reactions are grouped by the KEGG pathway of their KEGG reaction, so a group may be only a fragment of its pathway. Arrows are two-way because the pipeline did not curate directions.

1. Donor:hydrogen-peroxide oxidoreductase (MNXR15520_i), EC 1.11.1.21, 1.11.1.7
   4-hydroxycinnamyl alcohol <=> p-hydroxyphenyl lignin  (intracellular)
   Genes: Lcho_0281

2. Donor:hydrogen-peroxide oxidoreductase (MNXR15083_i), EC 1.11.1.21, 1.11.1.7
   coniferol <=> guaiacyl lignin  (intracellular)
   Genes: Lcho_0281

3. Donor:hydrogen-peroxide oxidoreductase (MNXR35951_i), EC 1.11.1.21, 1.11.1.7
   sinapyl alcohol <=> syringal lignin  (intracellular)
   Genes: Lcho_0281

4. beta-D-Glucosyl-2-coumarinate glucohydrolase (MNXR942_i), EC 3.2.1.21
   H2O + cis-beta-D-glucosyl-2-hydroxycinnamate <=> cis-2-coumarate + D-glucopyranose  (intracellular)
   Genes: Lcho_4320 or Lcho_4330

5. R04999 (MNXR15869_i)
   H2O + coumarin <=> H(+) + cis-2-coumarate  (intracellular)

6. Ferulate:CoA ligase (AMP-forming) (MNXR2251_i), EC 6.2.1.12, 6.2.1.34
   diphosphate(3-) + AMP + feruloyl-CoA <=> CoA + ATP + ferulate  (intracellular)
   Genes: MetaCyc_GHYL_1004_MONOMER